model (mjenior/Klebsiella_2021), a genome-scale metabolic model of Klebsiella pneumoniae subsp. pneumoniae MGH 78578: subsystems with one or two reactions
The model file names no subsystems; reactions are grouped by the subsystem or pathway that their identifiers have in BiGG, VMH, KEGG or MetaCyc, so a group may be only a fragment of its pathway.

Transport, Outer Membrane
- Adenosine [extracellular space] → Adenosine [periplasm]. Adenosine transport via diffusion (extracellular to periplasm), encoded by tsx.
- Deoxycytidine [extracellular space] → Deoxycytidine [periplasm]. Deoxycytidine transport via diffusion (extracellular to periplasm), encoded by tsx.

Transport
- Agmatine [periplasm] + Putrescine [cytosol] → Agmatine [cytosol] + Putrescine [periplasm]. Agmatine/putrescine antiporter (periplasm), encoded by KPN_00537.
- 4 H+ [cytosol] + Sodium [cytosol] + NADH [cytosol] + Ubiquinone-8 [cytosol] → 3 H+ [periplasm] + Sodium [periplasm] + NAD+ [cytosol] + Ubiquinol-8 [cytosol]. NADH: quinone oxidoreductas, NQR-type, encoded by KPN_00240 and KPN_00243 and KPN_00241 and KPN_00244 and KPN_00242 and KPN_00239.

Biomass and maintenance functions
- ATP C10H12N5O13P3 + H2O → ADP C10H12N5O10P2 + H+ + Phosphate in the cytosol. ATP maintenance requirement (EC 3.6.1.5, 3.6.3.34, 3.6.3.20, 3.6.3.53, 3.6.3.8, 3.6.3.32, 3.6.4.12, 3.6.3.48, 3.6.3.40, 3.6.3.9, 3.6.3.23, 3.6.3.22, 3.6.3.54, 3.6.3.1, 3.6.1.8, 3.6.3.29, 3.6.3.17, 3.6.3.50, 3.6.3.39, 3.6.3.19, 3.6.3.4, 3.6.3.35, 3.6.3.16, 3.6.4.4, 3.6.3.37, 3.6.4.8, 3.6.3.31, 3.6.3.6, 3.6.4.5, 3.6.3.52, 3.6.3.2, 3.6.3.14, 3.6.3.51, 3.6.3.25, 3.6.3.38, 3.6.3.33, 3.6.3.43, 3.6.4.10, 3.6.4.13, 3.6.3.3, 3.6.3.10, 3.6.3.24, 3.6.3.44, 3.6.3.15, 3.6.3.5, 3.6.1.3, 3.6.1.15, 3.6.4.2, 3.6.4.3, 3.6.3.42, 3.6.3.11, 3.6.3.28, 3.6.3.30, 3.6.4.1, 3.6.4.11, 3.6.3.47, 3.6.4.6, 3.6.3.36, 3.6.3.21, 3.6.3.12, 3.6.3.18, 3.6.3.26, 3.6.3.27, 3.6.3.7, 3.6.4.9, 3.6.4.7, 3.6.3.46, 3.6.3.41, 3.6.3.49), no gene assigned.
- 0.007 ADP-L-glycero-D-manno-heptose [cytosol] + 0.621 L-Alanine [cytosol] + 0.306 L-Arginine [cytosol] + 0.204 L-Asparagine [cytosol] + 0.31 L-Aspartate [cytosol] + 71.785 ATP C10H12N5O13P3 [cytosol] + 0.0013 Cardiolipin (tetrahexadecanoyl, n-C16:0) [periplasm] + 0.0004 Cardiolipin (tetrahexadec-9-enoyl, n-C16:1) [periplasm] + 0.0002 Cardiolipin (tetraoctadec-11-enoyl, n-C18:1) [periplasm] + 0.117 CTP C9H12N3O14P3 [cytosol] + 0.078 L-Cysteine [cytosol] + 0.017 DATP C10H12N5O12P3 [cytosol] + 0.022 DCTP C9H12N3O13P3 [cytosol] + 0.022 DGTP C10H12N5O13P3 [cytosol] + 0.142 DTDP-L-rhamnose [cytosol] + 0.017 DTTP C10H13N2O14P3 [cytosol] + 0.011 D-Glucosamine 6-phosphate [cytosol] + 0.251 L-Glutamine [cytosol] + 0.304 L-Glutamate [cytosol] + 0.539 Glycine [cytosol] + 0.124 GTP C10H12N5O14P3 [cytosol] + 66.5191 H2O [cytosol] + 0.089 L-Histidine [cytosol] + 0.199 L-Isoleucine [cytosol] + 0.005 3-Deoxy-D-manno-2-octulosonate [cytosol] + 0.383 L-Leucine [cytosol] + 0.0204 2,3,2'3'-Tetrakis(beta-hydroxymyristoyl)-D-glucosaminyl-1,6-beta-D-glucosamine 1,4'-bisphosphate [cytosol] + 0.239 L-Lysine [cytosol] + 0.053 D-Mannose 1-phosphate [cytosol] + 0.095 L-Methionine [cytosol] + 0.011 Two disacharide linked murein units, pentapeptide crosslinked tetrapeptide (A2pm->D-ala) (middle of chain) [periplasm] + 0.01148 Phosphatidylethanolamine (dihexadecanoyl, n-C16:0) [cytosol] + 0.02952 Phosphatidylethanolamine (dihexadecanoyl, n-C16:0) [periplasm] + 0.00364 Phosphatidylethanolamine (dihexadec-9enoyl, n-C16:1) [cytosol] + 0.00936 Phosphatidylethanolamine (dihexadec-9enoyl, n-C16:1) [periplasm] + 0.00224 Phosphatidylethanolamine (dioctadec-11-enoyl, n-C18:1) [cytosol] + 0.00576 Phosphatidylethanolamine (dioctadec-11-enoyl, n-C18:1) [periplasm] + 0.001185 Phosphatidylglycerol (dihexadecanoyl, n-C16:0) [cytosol] + 0.001015 Phosphatidylglycerol (dihexadecanoyl, n-C16:0) [periplasm] + 0.000377 Phosphatidylglycerol (dihexadec-9-enoyl, n-C16:1) [cytosol] + 0.000323 Phosphatidylglycerol (dihexadec-9-enoyl, n-C16:1) [periplasm] + 0.000215 Phosphatidylglycerol (dioctadec-11-enoyl, n-C18:1) [cytosol] + 0.000185 Phosphatidylglycerol (dioctadec-11-enoyl, n-C18:1) [periplasm] + 0.211 L-Phenylalanine [cytosol] + 0.191 L-Proline [cytosol] + 0.444 L-Serine [cytosol] + 0.265 L-Threonine [cytosol] + 0.066 L-Tryptophan [cytosol] + 0.0408 Tetradecanoate (n-C14:0) [cytosol] + 0.066 L-Tyrosine [cytosol] + 0.003 UDPglucose [cytosol] + 0.076 UDPgalactose [cytosol] + 0.001 UDPgalacturonate [cytosol] + 0.107 UTP C9H11N2O15P3 [cytosol] + 0.319 L-Valine [cytosol] → 71.7 ADP C10H12N5O10P2 [cytosol] + 71.7 H+ [cytosol] + 71.7 Phosphate [cytosol] + 0.51169 Diphosphate [cytosol]. Biomass, no gene assigned.

Cofactor and Prosthetic Group Biosynthesis
- 7,8-Dihydrofolate + H+ + NADPH → NADP+ + 5,6,7,8-Tetrahydrofolate in the cytosol. Dihydrofolate reductase (EC 1.5.1.3), encoded by folA or ydgB.

Glycine and Serine Metabolism
- Glycine + H2O + 5,10-Methylenetetrahydrofolate → L-Serine + 5,6,7,8-Tetrahydrofolate in the cytosol. Glycine hydroxymethyltransferase, reversible (EC 2.1.2.1), encoded by glyA.

Folate Metabolism
- Glycine + NAD+ + 5,6,7,8-Tetrahydrofolate → CO2 + 5,10-Methylenetetrahydrofolate + NADH + Ammonium in the cytosol. Glycine Cleavage System (EC 1.4.4.2, 1.8.1.4, 2.1.2.10), encoded by gcvH and lpdA and gcvP and gcvT.

Butanoate metabolism
- CO2 + H2O → H+ + Bicarbonate in the cytosol. HCO3 equilibration reaction (EC 4.2.1.1), encoded by KPN_02014 or yadF.

Murein Biosynthesis
- 2 Undecaprenyl-diphospho-N-acetylmuramoyl-(N-acetylglucosamine)-L-ala-D-glu-meso-2,6-diaminopimeloyl-D-ala-D-ala [cytosol] → 2 H+ [cytosol] + Two linked disacharide pentapeptide murein units (uncrosslinked, middle of chain) [periplasm] + 2 Undecaprenyl diphosphate [cytosol]. Murein polymerizing transglycosylase, encoded by mrcB or pbpC or mrcA.
- Two linked disacharide pentapeptide murein units (uncrosslinked, middle of chain) → D-Alanine + Two disacharide linked murein units, pentapeptide crosslinked tetrapeptide (A2pm->D-ala) (middle of chain) in the periplasm. Murein crosslinking transpeptidase 1A:(A2pm->D-ala) (periplasm), encoded by mrcB or mrcA or ftsI or mrdA.

Anaplerotic Reactions
- L-Malate + NADP+ → CO2 + NADPH + Pyruvate in the cytosol. Malic enzyme (NADP) (EC 1.1.1.40), encoded by maeB.

Inorganic Ion Transport and Metabolism
- O2 [periplasm] → O2 [cytosol]. O2 transport via diffusion (periplasm), encoded by KPN_SPONT.
- H+ [periplasm] + Phosphate [periplasm] → H+ [cytosol] + Phosphate [cytosol]. Phosphate reversible transport via symport (periplasm), encoded by pitA.

UREA CYCLE
- H2O + 2 H+ + Urea CH4N2O → CO2 + 2 Ammonium in the cytosol. Urease (EC 3.5.1.5), encoded by KPN_03466 and KPN_03467 and KPN_03465.

Histidine metabolism
- ATP C10H12N5O13P3 + Alpha-D-Ribose 5-phosphate → AMP C10H12N5O7P + H+ + 5-Phospho-alpha-D-ribose 1-diphosphate in the cytosol. Phosphoribosylpyrophosphate synthetase (EC 2.7.6.1), encoded by prsA.